Cardiolipin Biosynthesis CL(16:1(9Z)/16:1(9Z)/20:5(5Z,8Z,11Z,14Z,17Z)/22:5(7Z,10Z,13Z,16Z,19Z)) (SMP0209824)

Organism: Homo sapiens
Category: Metabolite Pathway / Metabolic

Description
Cardiolipin (CL) is an important component of the inner mitochondrial membrane where it constitutes about 20% of the total lipid composition. It is essential for the optimal function of numerous enzymes that are involved in mitochondrial energy metabolism (Wikipedia). Cardiolipin biosynthesis occurs mainly in the mitochondria, but there also exists an alternative synthesis route for CDP-diacylglycerol that takes place in the endoplasmic reticulum. This second route may supplement this pathway. All membrane-localized enzymes are coloured dark green in the image. First, dihydroxyacetone phosphate (or glycerone phosphate) from glycolysis is used by the cytosolic enzyme glycerol-3-phosphate dehydrogenase [NAD(+)] to synthesize sn-glycerol 3-phosphate. Second, the mitochondrial outer membrane enzyme glycerol-3-phosphate acyltransferase esterifies an acyl-group to the sn-1 position of sn-glycerol 3-phosphate to form 1-acyl-sn-glycerol 3-phosphate (lysophosphatidic acid or LPA). Third, the enzyme 1-acyl-sn-glycerol-3-phosphate acyltransferase converts LPA into phosphatidic acid (PA or 1,2-diacyl-sn-glycerol 3-phosphate) by esterifying an acyl-group to the sn-2 position of the glycerol backbone. PA is then transferred to the inner mitochondrial membrane to continue cardiolipin synthesis. Fourth, magnesium-dependent phosphatidate cytidylyltransferase catalyzes the conversion of PA into CDP-diacylglycerol. Fifth, CDP-diacylglycerol--glycerol-3-phosphate 3-phosphatidyltransferase synthesizes phosphatidylglycerophosphate (PGP). Sixth, phosphatidylglycerophosphatase and protein-tyrosine phosphatase dephosphorylates PGP to form phosphatidylglycerol (PG). Last, cardiolipin synthase catalyzes the synthesis of cardiolipin by transferring a phosphatidyl group from a second CDP-diacylglycerol to PG. It requires a divalent metal cation cofactor.

References
PMID 16678169, PMID 21173190, PMID 22409430, PMID 16460752, PMID 24549054, PMID 7772607, PMID 14702039, PMID 17974005